Methane metabolism - Enterobacter hormaechei subsp. xiangfangensis 34399
KEGG pathway eclx00680
Organism: Enterobacter hormaechei subsp. xiangfangensis 34399 (Prokaryotes > Bacteria > Enterobacteria > Enterobacter)
Derived from the reference map by orthology, which does not show that the pathway is active here.
Class: Metabolism > Energy metabolism

Methane is metabolized principally by methanotrophs and methanogens in the global carbon cycle. Methanotrophs consume methane as the only source of carbon, while methanogens produce methane as a metabolic byproduct. Methylotrophs, which are microorganisms that can obtain energy for growth by oxidizing one-carbon compounds, such as methanol and methane, are situated between methanotrophs and methanogens. Methanogens can obtain energy for growth by converting a limited number of substrates to methane under anaerobic conditions. Three types of methanogenic pathways are known: CO2 to methane, methanol to methane, and acetate to methane. Methanogens use 2-mercaptoethanesulfonate (CoM; coenzyme M) as the terminal methyl carrier in methanogenesis and have four enzymes for CoM biosynthesis. Coenzyme B-Coenzyme M heterodisulfide reductase (Hdr), requiring for the final reaction steps of methanogenic pathway, is divided into two types: cytoplasmic HdrABC in most methanogens and membrane-bound HdrED in Methanosarcina species. In methanotrophs and methyltrophs methane is oxidized to form formaldehyde, which is at the diverging point for further oxidation to CO2 for energy source and assimilation for biosynthesis. There are three pathways that convert formaldehyde to C2 or C3 compounds: serine pathway, ribulose monophosphate pathway, and xylulose monophosphate pathway. The first two pathways are found in prokaryotes and the third is found in yeast. As a special case of methylotrophs, various amines can be used as carbon sources in trimethylamine metabolism.

## Serine biosynthesis, glycerate-3P => serine (module M00020, complete in this genome)
(1) 3-Phospho-D-glycerate => 3-Phosphonooxypyruvate. 3-Phospho-D-glycerate + NAD+ <=> 3-Phosphonooxypyruvate + NADH + H+ (R01513, EC 1.1.1.95). Catalysed by D-3-phosphoglycerate dehydrogenase / 2-oxoglutarate reductase: LI66_18580.
(2) 3-Phosphonooxypyruvate => O-Phospho-L-serine. O-Phospho-L-serine + 2-Oxoglutarate <=> 3-Phosphonooxypyruvate + L-Glutamate (R04173, EC 2.6.1.52). Catalysed by phosphoserine aminotransferase: LI66_07505.
(3) O-Phospho-L-serine => L-Serine. O-Phospho-L-serine + H2O <=> L-Serine + Orthophosphate (R00582, EC 3.1.3.3). Catalysed by phosphoserine phosphatase: serB (LI66_03275).

## Formaldehyde assimilation, xylulose monophosphate pathway (module M00344, partly present)
(1) Formaldehyde => Glycerone. Reaction R01440. No gene is listed for this step.
(2) Glycerone => Glycerone phosphate. Reaction R01011. No gene is listed for this step.
(3) Glycerone phosphate <=> D-Fructose 1,6-bisphosphate. D-Fructose 1,6-bisphosphate <=> Glycerone phosphate + D-Glyceraldehyde 3-phosphate (R01068, EC 4.1.2.13). Catalysed by fructose-bisphosphate aldolase, class II: LI66_01720, LI66_18610; fructose-bisphosphate aldolase, class I: LI66_14690.
(4) D-Fructose 1,6-bisphosphate => D-Fructose 6-phosphate. D-Fructose 1,6-bisphosphate + H2O <=> D-Fructose 6-phosphate + Orthophosphate (R00762, EC 3.1.3.11). Catalysed by fructose-1,6-bisphosphatase II: LI66_22270; fructose-1,6-bisphosphatase I: LI66_02375.

## Further reactions
- Glycine => L-Serine. 5,10-Methylenetetrahydrofolate + Glycine + H2O <=> Tetrahydrofolate + L-Serine (R00945, EC 2.1.2.1). Catalysed by glycine hydroxymethyltransferase: LI66_16330.
- 2-Phospho-D-glycerate <=> Phosphoenolpyruvate. 2-Phospho-D-glycerate <=> Phosphoenolpyruvate + H2O (R00658, EC 4.2.1.11). Catalysed by enolase 1/2/3: eno (LI66_17935).
- Phosphoenolpyruvate => Oxaloacetate. Orthophosphate + Oxaloacetate <=> H2O + Phosphoenolpyruvate + CO2 (R00345, EC 4.1.1.31). Catalysed by phosphoenolpyruvate carboxylase: LI66_22170.
- Oxaloacetate => (S)-Malate. (S)-Malate + NAD+ <=> Oxaloacetate + NADH + H+ (R00342, EC 1.1.1.37). Catalysed by malate dehydrogenase: LI66_20245.
- Acetate <=> Acetyl phosphate. ATP + Acetate <=> ADP + Acetyl phosphate (R00315, EC 2.7.2.1). Catalysed by acetate kinase: LI66_15395.
- Acetyl phosphate <=> Acetyl-CoA. Acetyl-CoA + Orthophosphate <=> CoA + Acetyl phosphate (R00230, EC 2.3.1.8). Catalysed by phosphate acetyltransferase: LI66_15400.
- Acetate <=> Acetyl-CoA. ATP + Acetate + CoA <=> AMP + Diphosphate + Acetyl-CoA (R00235, EC 6.2.1.1). Catalysed by acetyl-CoA synthetase: LI66_01680.
- (2R)-3-Sulfolactate => 3-Sulfopyruvate. (2R)-3-Sulfolactate + NAD+ <=> 3-Sulfopyruvate + NADH + H+ (R07136, EC 1.1.1.37). Catalysed by malate dehydrogenase: LI66_20245.
- D-Fructose 6-phosphate => D-Fructose 1,6-bisphosphate. ATP + D-Fructose 6-phosphate <=> ADP + D-Fructose 1,6-bisphosphate (R00756, EC 2.7.1.11). Catalysed by 6-phosphofructokinase 1: LI66_22310; 6-phosphofructokinase 2: LI66_09125.
- L-Serine => 5,10-Methylenetetrahydromethanopterin. L-Serine + 5,6,7,8-Tetrahydromethanopterin <=> 5,10-Methylenetetrahydromethanopterin + Glycine + H2O (R09099, EC 2.1.2.1). Catalysed by glycine hydroxymethyltransferase: LI66_16330.
- 2-Phospho-D-glycerate <=> 3-Phospho-D-glycerate (R01518, EC 5.4.2.11, 5.4.2.12). Catalysed by 2,3-bisphosphoglycerate-dependent phosphoglycerate mutase: gpmA (LI66_06395); 2,3-bisphosphoglycerate-independent phosphoglycerate mutase: LI66_00765; 2,3-bisphosphoglycerate-dependent phosphoglycerate mutase: LI66_03320.
- Formate => CO2. Formate + NAD+ <=> H+ + CO2 + NADH (R00519, EC 1.17.1.9). Catalysed by formate dehydrogenase major subunit: LI66_22450, LI66_22455; formate dehydrogenase iron-sulfur subunit: LI66_22460; formate dehydrogenase subunit gamma: LI66_22465.
- CO2 => Formate. CO2 + Hydrogen <=> Formate (R12754, EC 1.17.98.5). Catalysed by formate dehydrogenase (hydrogenase) / hydrogen-dependent carbon dioxide reductase: LI66_01700, LI66_01705, LI66_09320.
- Pyruvate => Phosphoenolpyruvate. ATP + Pyruvate + H2O <=> AMP + Phosphoenolpyruvate + Orthophosphate (R00199, EC 2.7.9.2). Catalysed by pyruvate, water dikinase: LI66_09245.
- Formaldehyde => Formate. Formaldehyde + NAD+ + H2O <=> Formate + NADH + H+ (R00604, EC 1.2.1.46). Catalysed by glutathione-independent formaldehyde dehydrogenase: LI66_19135.
- S-(Hydroxymethyl)glutathione => S-Formylglutathione. S-(Hydroxymethyl)glutathione + NAD+ <=> S-Formylglutathione + NADH + H+ (R06983, EC 1.1.1.284). Catalysed by S-(hydroxymethyl)glutathione dehydrogenase / alcohol dehydrogenase: LI66_10525, LI66_19055.
- S-Formylglutathione => Formate. S-Formylglutathione + H2O <=> Formate + Glutathione (R00527, EC 3.1.2.12). Catalysed by S-formylglutathione hydrolase: LI66_14935, LI66_19065.

## Modules complete in this genome
- Serine biosynthesis, glycerate-3P => serine (M00020)
